atrazine degradation I (aerobic) in Nostoc punctiforme
Subsystem of Nostoc-punctiforme (paromita98/RECONSTRUCTION-OF-GENOME-SCALE-METABOLIC-MODEL), a genome-scale metabolic model of Nostoc punctiforme. It holds 5 reactions.

- H2O + Atrazine ⇌ H+ + Cl- + Hydroxyatrazine in the cytosol. Atrazine chlorohydrolase (EC 3.8.1.8), no gene assigned. KEGG R05558; MetaNetX MNXR96141.
- H2O + 2-Chloro-4-hydroxy-6-amino-1,3,5-triazine ⇌ H+ + Cl- + Ammelide in the cytosol. 4-(ethylamino)-2-hydroxy-6-(isopropylamino)-1,3,5-triazine ethylaminohydrolase (EC 3.5.4.43), no gene assigned. MetaNetX MNXR110686.
- H2O + H+ + Ammelide ⇌ NH3 + Cyanuric acid in the cytosol. N-isopropylammelide isopropylaminohydrolase (EC 3.5.4.42), no gene assigned. MetaNetX MNXR110687.
- H2O + H+ + N-Isopropylammelide ⇌ Cyanuric acid + 2-Propanamine in the cytosol. N-Isopropylammelide isopropylaminohydrolase (EC 3.5.4.42), no gene assigned. MetaNetX MNXR109680.
- H2O + H+ + Hydroxyatrazine ⇌ Ethylamine + N-Isopropylammelide in the cytosol. 4-(Ethylamino)-2-hydroxy-6-(isopropylamino)-1,3,5-triazine ethylaminohydrolase (EC 3.5.4.43), no gene assigned. MetaNetX MNXR109679.